One subsystem of Generic genome-scale metabolic model of Homo sapiens (saracardoso/Metabolic_Models), a genome-scale metabolic model of Homo sapiens: 232 reactions and 97 genes (part 1 of 2).

- cholesterol + H+ + NADPH + O2 -> 7alpha-hydroxycholesterol + H2O + NADP+ in the endoplasmic reticulum. HMR_1581 (EC 1.14.13.17), encoded by CYP7A1. PMID 1591235, 2106520, 7288293.
- 7alpha-hydroxycholesterol + NAD+ -> 7alpha-hydroxycholest-4-en-3-one + H+ + NADH in the endoplasmic reticulum. HMR_1584 (EC 1.1.1.181), encoded by HSD3B7.
- 7alpha-hydroxycholest-4-en-3-one + H+ + NADPH + O2 -> 7alpha,12alpha-dihydroxycholest-4-en-3-one + H2O + NADP+ in the endoplasmic reticulum. HMR_1589 (EC 1.14.13.95), encoded by CYP8B1. PMID 1591235, 6806291.
- 7alpha-hydroxycholest-4-en-3-one + H+ + NADH + O2 -> 7alpha,12alpha-dihydroxycholest-4-en-3-one + H2O + NAD+ in the endoplasmic reticulum. HMR_1590 (EC 1.14.13.95), encoded by CYP8B1.
- 25-hydroxycholesterol + NADP+ <-> 7alpha-hydroxycholest-4-en-3-one + H+ + NADPH in the endoplasmic reticulum. Cholest-5-Ene-3Beta, 7Alpha-Diol:NAD+ 3-Oxidoreductase Bile Acid Biosynthesis (EC 1.1.1.181), encoded by HSD3B7. PMID 12679481.
- 7alpha-hydroxycholesterol + NADP+ -> 7alpha-hydroxycholest-4-en-3-one + H+ + NADPH in the endoplasmic reticulum. HMR_1585 (EC 1.1.1.181), encoded by HSD3B7. PMID 12679481.
- 7alpha,12alpha-dihydroxycholest-4-en-3-one + H+ + NADPH -> 7alpha,12alpha-dihydroxy-5beta-cholestan-3-one + NADP+ in the cytosol. HMR_1595 (EC 1.3.1.3, 1.3.99.6), encoded by AKR1D1. PMID 7508385.
- 7alpha,12alpha-dihydroxy-5beta-cholestan-3-one + H+ + NADH -> 5beta-cholestan-3alpha,7alpha,12alpha-triol + NAD+ in the cytosol. HMR_1598 (EC 1.1.1.50), encoded by AKR1C4. PMID 1591235, 3459552.
- 5beta-cholestan-3alpha,7alpha,12alpha-triol + H+ + NADPH + O2 -> 5beta-cholestane-3alpha,7alpha,12alpha,26-tetrol + H2O + NADP+ in the cytosol. HMR_1604 (EC 1.14.13.15), encoded by CYP27A1. PMID 1591235, 271969, 4026854, 7077149.
- 5beta-cholestane-3alpha,7alpha,12alpha,26-tetrol + NAD+ -> 3alpha,7alpha,12alpha-trihydroxy-5beta-cholestan-26-al + H+ + NADH in the cytosol. HMR_1608 (EC 1.14.13.15), encoded by CYP27A1. PMID 1591235, 6338006.
- 3alpha,7alpha,12alpha-trihydroxy-5beta-cholestan-26-al + H2O + NAD+ -> 3alpha,7alpha,12alpha-trihydroxy-5beta-cholestanate + 2 H+ + NADH in the cytosol. HMR_1611 (EC 1.14.13.15), encoded by CYP27A1. PMID 1591235, 5723340, 5914340.
- 3alpha,7alpha,12alpha-trihydroxy-5beta-cholestanate + ATP + CoA -> 25(R)THCA-CoA + AMP + PPi in the cytosol. Cholate Coenzyme A Ligase (EC 6.2.1.7), encoded by SLC27A5 or SLC27A2. PMID 10479480, 10749848, 11980911.
- H2O + NADP+ + 3alpha,7alpha,12alpha-trihydroxy-5beta-cholestan-27-al <-> 3alpha,7alpha,12alpha-trihydroxy-5beta-cholestanate + 2 H+ + NADPH in the cytosol. RE2626, no gene assigned. PMID 9210654, 9660774.
- 3alpha,7alpha,12alpha-trihydroxy-5beta-cholestanate + 2 H+ + NADH <-> H2O + NAD+ + 3alpha,7alpha,12alpha-trihydroxy-5beta-cholestan-27-al in the cytosol. Aldehyde Dehydrogenase (NAD+) (EC 1.2.1.3), encoded by ALDH3A1 or ALDH9A1. PMID 1591235.
- 5beta-cholestane-3alpha,7alpha,12alpha,27,27-pentaol <-> H2O + 3alpha,7alpha,12alpha-trihydroxy-5beta-cholestan-27-al in the cytosol. RE3252, no gene assigned. PMID 9210654, 9660774.
- 3alpha,7alpha,12alpha-trihydroxy-5beta-cholestan-26-al + H+ + NADH <-> 5beta-cholestane-3alpha,7alpha,12alpha,27-tetraol + NAD+ in the cytosol. HMR_1803 (EC 1.14.13.15), encoded by CYP27A1. PMID 9660774.
- 5beta-cholestane-3alpha,7alpha,12alpha,27-tetraol + H+ + NADPH + O2 -> 5beta-cholestane-3alpha,7alpha,12alpha,27,27-pentaol + H2O + NADP+ in the cytosol. HMR_1804 (EC 1.14.13.-), encoded by CYP2E1 or CYP27A1. PMID 9210654, 9660774.
- 5beta-cholestane-3alpha,7alpha,12alpha,26-tetrol + H+ + NADPH + O2 -> 5beta-cholestane-3alpha,7alpha,12alpha,27,27-pentaol + H2O + NADP+ in the cytosol. RE3251, no gene assigned. PMID 9210654, 9660774.
- 7alpha,12alpha-dihydroxy-5beta-cholestan-3-one + H+ + NADPH -> 5beta-cholestan-3alpha,7alpha,12alpha-triol + NADP+ in the cytosol. HMR_1599 (EC 1.1.1.50, 1.1.1.213), encoded by AKR1C2 or AKR1C1 or AKR1C3 or AKR1C4. PMID 1591235, 3459552.
- 5beta-cholestan-3alpha,7alpha,12alpha-triol + H+ + NADPH + O2 -> 5beta-cholestane-3alpha,7alpha,12alpha,26-tetrol + H2O + NADP+ in the mitochondria. HMR_1605 (EC 1.14.13.15), encoded by CYP27A1. PMID 1708392, 2019602, 9660774.
- 5beta-cholestane-3alpha,7alpha,12alpha,26-tetrol + NAD+ -> 3alpha,7alpha,12alpha-trihydroxy-5beta-cholestan-26-al + H+ + NADH in the mitochondria. HMR_1609 (EC 1.14.13.15), encoded by CYP27A1.
- 3alpha,7alpha,12alpha-trihydroxy-5beta-cholestan-26-al + NADH + O2 -> 3alpha,7alpha,12alpha-trihydroxy-5beta-cholestanate + H2O + NAD+ in the mitochondria. HMR_1613 (EC 1.14.13.15), encoded by CYP27A1.
- 3alpha,7alpha,12alpha-trihydroxy-5beta-cholestan-27-al + H2O + NADP+ <-> 3alpha,7alpha,12alpha-trihydroxy-5beta-cholestanate + 2 H+ + NADPH in the mitochondria. RE2626M, encoded by CYP27A1. PMID 9210654, 9660774.
- 3alpha,7alpha,12alpha-trihydroxy-5beta-cholestanate + 2 H+ + NADH -> 3alpha,7alpha,12alpha-trihydroxy-5beta-cholestan-27-al + H2O + NAD+ in the mitochondria. Aldehyde Dehydrogenase (NAD+) (EC 1.2.1.3), encoded by ALDH2 or ALDH1B1 or ALDH7A1. PMID 1591235.
- 3alpha,7alpha,12alpha-trihydroxy-5beta-cholestan-27-al + H+ + NADH <-> 5beta-cholestane-3alpha,7alpha,12alpha,27-tetraol + NAD+ in the mitochondria. HMR_1806 (EC 1.14.13.15), encoded by CYP27A1. PMID 9660774.
- 5beta-cholestan-3alpha,7alpha,12alpha-triol + H+ + NADPH + O2 <-> 5beta-cholestane-3alpha,7alpha,12alpha,27-tetraol + H2O + NADP+ in the mitochondria. HMR_1802 (EC 1.14.13.-), encoded by CYP2E1 or CYP27A1. PMID 9660774, 9660774, 9210654.
- 5beta-cholestane-3alpha,7alpha,12alpha,27-tetraol + H+ + NADPH + O2 -> 5beta-cholestane-3alpha,7alpha,12alpha,27,27-pentaol + H2O + NADP+ in the mitochondria. HMR_1805 (EC 1.14.13.-), encoded by CYP2E1 or CYP27A1. PMID 9210654, 9660774.
- 3alpha,7alpha,12alpha-trihydroxy-5beta-cholestan-27-al + H2O <-> 5beta-cholestane-3alpha,7alpha,12alpha,27,27-pentaol in the mitochondria. Cholestanetriol 26-Monooxygenase (EC 1.14.13.15), encoded by CYP27A1. PMID 9210654, 9660774.
- 5beta-cholestane-3alpha,7alpha,12alpha,26-tetrol + NAD+ <-> 3alpha,7alpha,12alpha-trihydroxy-5beta-cholestan-27-al + H+ + NADH in the mitochondria. RE2625M (EC 1.14.13.67), encoded by CYP27A1. PMID 9660774.
- 3alpha,7alpha,12alpha-trihydroxy-5beta-cholestan-26-al + NADPH + O2 -> 3alpha,7alpha,12alpha-trihydroxy-5beta-cholestanate + H2O + NADP+ in the mitochondria. HMR_1614 (EC 1.14.13.15), encoded by CYP27A1. PMID 1708392, 9660774.
- 5beta-cholestane-3alpha,7alpha,12alpha,26-tetrol + NADP+ -> 3alpha,7alpha,12alpha-trihydroxy-5beta-cholestan-26-al + H+ + NADPH in the mitochondria. HMR_1610 (EC 1.14.13.15), encoded by CYP27A1. PMID 1708392, 9660774.
- 5beta-cholestane-3alpha,7alpha,12alpha,26-tetrol + H+ + NADPH + O2 -> 5beta-cholestane-3alpha,7alpha,12alpha,27,27-pentaol + H2O + NADP+ in the mitochondria. RE3251, encoded by CYP27A1. PMID 9210654, 9660774.
- 3alpha,7alpha,12alpha-trihydroxy-5beta-cholestanate + ATP + CoA -> 25(R)THCA-CoA + AMP + PPi in the endoplasmic reticulum. HMR_1624 (EC 6.2.1.7), encoded by SLC27A5 or SLC27A2. PMID 10198260, 3183523, 8301225.
- 3alpha,7alpha,12alpha-trihydroxy-5beta-cholestanate + ATP + CoA -> 25(R)THCA-CoA + AMP + PPi in the peroxisome. HMR_1625 (EC 6.2.1.7), encoded by SLC27A5 or SLC27A2.
- 25(R)THCA-CoA -> 25(S)THCA-CoA in the peroxisome. HMR_1632 (EC 5.1.99.4), encoded by AMACR. PMID 11864182, 11060344, 10709654, 11060344, 11060344.
- 25(S)THCA-CoA + FADH2 + O2 -> 3alpha,7alpha,12alpha-trihydroxy-5beta-cholest-24-enoyl-CoA + FAD + 2 H2O in the peroxisome. HMR_1638 (EC 1.3.3.6, 1.17.99.-), encoded by ACOX3 or ACOX1.
- 3alpha,7alpha,12alpha-trihydroxy-5beta-cholest-24-enoyl-CoA + H2O -> (24R,25R)3alpha,7alpha,12alpha,24-tetrahydroxy-5beta-cholestanoyl-CoA in the peroxisome. HMR_1642 (EC 4.2.1.107), encoded by ACAA1 and EHHADH and HSD17B4. PMID 8902629.
- (24R,25R)3alpha,7alpha,12alpha,24-tetrahydroxy-5beta-cholestanoyl-CoA + NAD+ -> 3alpha,7alpha,12alpha-trihydroxy-5beta-24-oxocholestanoyl-CoA + H+ + NADH in the peroxisome. HMR_1646 (EC 1.1.1.35, 1.1.1.211), encoded by ACAA1 and EHHADH and HSD17B4. PMID 11330072.
- 3alpha,7alpha,12alpha-trihydroxy-5beta-24-oxocholestanoyl-CoA + CoA -> choloyl-CoA + propanoyl-CoA in the peroxisome. HMR_1652 (EC 2.3.1.176, 2.3.1.16), encoded by ACAA1 or SCP2 or MYO5B. PMID 1121274, 11356164, 6378901.
- choloyl-CoA + H2O -> cholate + CoA + H+ in the peroxisome. HMR_1663 (EC 3.1.2.27), encoded by ACOT8. PMID 11454857, 10944470, 10817395, 11673457.
- choloyl-CoA + taurine -> CoA + taurocholate in the peroxisome. HMR_1667 (EC 2.3.1.65), encoded by BAAT. PMID 10884298, 12239217, 12543708, 15026425, 3741411, 6884990.
- choloyl-CoA + glycine -> CoA + glycocholate in the peroxisome. Bile Acid Coenzyme A: Amino Acid N-Acyltransferase (EC 2.3.1.65), encoded by BAAT.
- 3alpha,7alpha,12alpha-trihydroxy-5beta-cholest-24-enoyl-CoA + H+ + NADPH + O2 -> 3alpha,7alpha,12alpha-trihydroxy-5beta-24-oxocholestanoyl-CoA + H2O + NADP+ in the peroxisome. Hydroxysteroid (17-Beta) Dehydrogenase 4 (EC 3.10.1.1), encoded by HSD17B4.
- 25(S)THCA-CoA + O2 -> 3alpha,7alpha,12alpha-trihydroxy-5beta-cholest-24-enoyl-CoA + H2O2 in the peroxisome. HMR_1639 (EC 1.3.3.6, 1.17.99.-), encoded by ACOX3 or ACOX1. PMID 11356170, 8943006.
- 25(R)THCA-CoA -> 25(S)THCA-CoA in the mitochondria. Alpha-Methylacyl Coenzyme A Racemase (EC 5.1.99.4), encoded by AMACR. PMID 11864182, 11060344, 10709654, 11060344, 11060344.
- 25(S)THCA-CoA + O2 -> 3alpha,7alpha,12alpha-trihydroxy-5beta-cholest-24-enoyl-CoA + H2O2 in the mitochondria. Acyl Coenzyme A Oxidase (EC 1.3.3.6, 1.17.99.-), encoded by ACOX3 or ACOX1. PMID 10709654.
- 3alpha,7alpha,12alpha-trihydroxy-5beta-24-oxocholestanoyl-CoA + CoA -> choloyl-CoA + propanoyl-CoA in the mitochondria. Propanoyl Coenzyme A C-Acyltransferase (EC 2.3.1.176, 2.3.1.16), encoded by ACAA1 or SCP2 or MYO5B. PMID 1121274, 11356164, 6378901.
- choloyl-CoA + H2O -> cholate + CoA + H+ in the mitochondria. HMR_1662 (EC 3.1.2.27), encoded by ACOT8. PMID 11454857, 10944470, 10817395, 11673457.
- H2O + propanoyl-CoA -> CoA + H+ + propanoate in the mitochondria. HMR_3799 (EC 3.1.2.2), encoded by ACOT7 or ACOT2 or BAAT or ACOT4 or ACOT1 or ACOT6. PMID 11013297, 11013297.
- ATP [cytosol] + choloyl-CoA [cytosol] + H2O [cytosol] -> ADP [cytosol] + choloyl-CoA [peroxisome] + H+ [cytosol] + Pi [cytosol]. HMR_1659, encoded by IDH3G or PDZD4 or ABCD1 or SLC6A8 or PNCK or DUSP9 or SSR4 or SRPK3 or BCAP31 or PLXNB3 or L1CAM. PMID 18619829.
- choloyl-CoA + H2O -> cholate + CoA + H+ in the cytosol. HMR_1660 (EC 3.1.2.27), encoded by ACOT8. PMID 10884298.
- cholate + H2O + NADP+ -> 3alpha,12alpha-dihydroxy-5beta-cholanate + H+ + NADPH + O2 in the cytosol. HMR_1830 (EC 1.14.13.17), encoded by CYP7A1. PMID 12393855, 11344576.
- 3alpha,12alpha-dihydroxy-5beta-cholanate + ATP + CoA <-> AMP + deoxycholoyl-CoA + PPi in the cytosol. HMR_1832 (EC 6.2.1.7), encoded by SLC27A5 or SLC27A2. PMID 6639941.
- CoA + H+ + taurodeoxycholate <-> deoxycholoyl-CoA + taurine in the cytosol. HMR_1835 (EC 2.3.1.65), encoded by BAAT. PMID 11980911, 11980911, 10884298.
- deoxycholoyl-CoA + glycine -> CoA + glycodeoxycholate in the cytosol. HMR_10069, no gene assigned.
- 3alpha,12alpha-dihydroxy-5beta-cholanate + glycine + H+ <-> glycodeoxycholate + H2O in the cytosol. Glycodeoxycholate Amidohydrolase (EC 3.5.1.24), no gene assigned.
- glycodeoxycholate + PAPS -> H+ + PAP + Glycodeoxycholic acid 3-sulfate in the cytosol. Glycodeoxycholic acid sulfotransferase (EC 2.8.2.14), encoded by SULT2A1. PMID 16949895, 19131563, 25210150.
- PAPS + taurolithocholate <-> H+ + PAP + sulfotaurolithocholate in the cytosol. HMR_1843 (EC 2.8.2.14), encoded by SULT2A1.
- choloyl-CoA + taurine -> CoA + taurocholate in the cytosol. HMR_1668 (EC 2.3.1.65), encoded by BAAT. PMID 10884298, 12239217, 12543708, 15026425, 3741411, 6884990.
- PAPS + taurocholate -> H+ + PAP + Taurocholic acid 3-sulfate in the cytosol. Taurocholic acid sulfotransferase (EC 2.8.2.14), encoded by SULT2A1. PMID 16949895, 19131563, 25210150.
- chenodeoxycholoyl-CoA + taurine -> CoA + taurochenodeoxycholate in the cytosol. HMR_1723 (EC 2.3.1.65), encoded by BAAT. PMID 12810727, 6884990.
- NADPH + O2 + taurochenodeoxycholate -> H2O + NADP+ + Taurohyocholic acid; N-(3alpha,6alpha,7alpha-Trihydroxy-5beta-cholan-24-oyl)taurine in the cytosol. Taurochenodeoxycholic acid 6alpha-hydroxylase (EC 1.14.13.97), encoded by CYP3A4. PMID 10216279, 17263554.
- PAPS + taurochenodeoxycholate -> H+ + PAP + Taurochenodeoxycholic acid 3-sulfate in the cytosol. Taurochenodeoxycholic acid sulfotransferase (EC 2.8.2.14), encoded by SULT2A1. PMID 16949895, 19131563, 25210150.
- AMP + H+ + PPi + taurolithocholate <-> ATP + lithocholate + taurine in the cytosol. HMR_1841 (EC 6.2.1.-, 2.3.1.65), encoded by BAAT. PMID 11980911, 11980911.
- 2 H+ + lithocholate + NADPH + O2 -> H2O + hyodeoxycholate + NADP+ in the cytosol. Lithocholic acid 1beta-hydroxylase (EC 1.14.13.97), encoded by CYP3A4.
- hyodeoxycholate + UDP-glucuronate -> H+ + UDP + Hyodeoxycholic acid-24glucuronide, HDCA-24G in the cytosol. UDP-Glucuronosyltransferase (UGT) cytosolic (hyodeoxycholic acid) (EC 2.4.1.17), encoded by UGT2A3 or UGT2A1 or UGT1A3. PMID 10529008, 8244999, 21995321, 23756265.
- hyodeoxycholate + UDP-glucuronate -> H+ + UDP + Hyodeoxycholic acid-6glucuronide, HDCA-6G in the cytosol. UDP-Glucuronosyltransferase (UGT) cytosolic (hyodeoxycholic acid) (EC 2.4.1.17), encoded by UGT2A3 or UGT2B4 or UGT2B7 or UGT2A1. PMID 10529008, 8244999, 23756265.
- ATP + CoA + hyodeoxycholate -> AMP + H+ + PPi + hyodeoxycholoyl-CoA in the cytosol. HMR_10121 (EC 6.2.1.7), no gene assigned.
- H2O + hyodeoxycholoyl-CoA -> CoA + hyodeoxycholate in the cytosol. HMR_10122, no gene assigned.
- taurine + hyodeoxycholoyl-CoA -> CoA + H+ + tauro-hyodeoxycholic acid in the cytosol. HMR_10123, no gene assigned.
- glycine + hyodeoxycholoyl-CoA -> CoA + H+ + glycohyodeoxycholic acid in the cytosol. HMR_10124, no gene assigned.
- H+ + lithocholate + NADPH + O2 -> 3alpha,12alpha-dihydroxy-5beta-cholanate + H2O + NADP+ in the cytosol. HMR_1839 (EC 1.14.13.95), encoded by CYP8B1. PMID 11980911.
- 3alpha,12alpha-dihydroxy-5beta-cholanate + H+ + NADPH + O2 -> 2 H2O + NADP+ + 3-dehydro-Deoxycholate in the cytosol. 3-dehydro-deoxycholic acid formation (EC 1.14.13.97), encoded by CYP3A4. PMID 15708356, 17263554.
- 3alpha,12alpha-dihydroxy-5beta-cholanate + UDP-glucuronate -> UDP + Deoxycholic acid-24glucuronide, CDA-24G in the cytosol. UDP-Glucuronosyltransferase (UGT) cytosolic (deoxycholic acid) (EC 2.4.1.17), encoded by UGT2B7 or UGT2A1. PMID 23756265, 21995321.
- 3alpha,12alpha-dihydroxy-5beta-cholanate + UDP-glucuronate -> UDP + Deoxycholic acid-3glucuronide, CDA-3G in the cytosol. UDP-Glucuronosyltransferase (UGT) cytosolic (deoxycholic acid) (EC 2.4.1.17), encoded by UGT2B7 or UGT2A1. PMID 23756265, 21995321.
- 3alpha,12alpha-dihydroxy-5beta-cholanate + PAPS -> H+ + PAP + Deoxycholic acid 3-sulfate in the cytosol. Deoxycholic acid sulfotransferase (EC 2.8.2.14), encoded by SULT2A1. PMID 16949895, 19131563, 25210150.
- AMP + glycolithocholate + H+ + PPi <-> ATP + glycine + lithocholate in the cytosol. HMR_1844 (EC 6.2.1.-, 2.3.1.65), encoded by BAAT. PMID 11980911, 11980911.
- choloyl-CoA + glycine -> CoA + glycocholate in the cytosol. HMR_1670 (EC 2.3.1.65), encoded by BAAT. PMID 10884298, 12239217, 12543708, 15026425, 3741411, 6884990.
- glycocholate + PAPS -> H+ + PAP + Glycocholic acid 3-sulfate in the cytosol. Glycocholic acid sulfotransferase (EC 2.8.2.14), encoded by SULT2A1. PMID 16949895, 19131563, 25210150.
- chenodeoxycholoyl-CoA + glycine -> CoA + glycochenodeoxycholate in the cytosol. HMR_1722 (EC 2.3.1.65), encoded by BAAT. PMID 12810727, 6884990.
- glycochenodeoxycholate + PAPS -> H+ + PAP + Glycochenodeoxycholic acid 3-sulfate in the cytosol. Glycochenodeoxycholic acid sulfotransferase (EC 2.8.2.14), encoded by SULT2A1. PMID 16949895, 19131563, 25210150.
- glycine + Ursodeoxycholyl Coenzyme A -> CoA + glycoursodeoxycholate in the cytosol. Formation of Glycoursodeoxycholate, encoded by BAAT. PMID 11344576, 6631218.
- ATP [cytosol] + glycoursodeoxycholate [cytosol] + H2O [cytosol] -> ADP [cytosol] + glycoursodeoxycholate [extracellular] + H+ [cytosol] + Pi [cytosol]. Transport of Bile Acid, Glycoursodeoxycholate, Active Transport, encoded by ABCB11 or ABCC3 or ABCC11. PMID 19498215.
- glycoursodeoxycholate + PAPS -> H+ + PAP + Glycoursodeoxycholic acid 3-sulfate in the cytosol. Glycoursodeoxycholic acid sulfotransferase (EC 2.8.2.14), encoded by SULT2A1. PMID 16949895, 19131563, 25210150.
- glycine + hyocholoyl-CoA -> CoA + H+ + glycohyocholic acid in the cytosol. HMR_10108, no gene assigned. PMID 12810727, 6884990.
- glycine + dehydrocholoyl-CoA -> CoA + H+ + glycodehydrocholic acid in the cytosol. HMR_10114, no gene assigned. PMID 12810727, 6884990.
- glycine + ursodeoxycholoyl-CoA -> CoA + glycoursodeoxycholate in the cytosol. HMR_10131, no gene assigned.
- H+ + lithocholate + NADPH + O2 -> 2 H2O + NADP+ + 3-dehydro-Lithocholate in the cytosol. 3-dehydro-lithocholic acid formation (EC 1.14.13.97), encoded by CYP3A4. PMID 15708356, 17263554.
- lithocholate + UDP-glucuronate -> UDP + Lithocholic acid-24glucuronide, CDCA-24G in the cytosol. UDP-Glucuronosyltransferase (UGT) cytosolic (lithocholic acid) (EC 2.4.1.17), encoded by UGT2A3 or UGT2B7 or UGT2A1 or UGT1A3. PMID 17058234, 23756265, 25210150.
- lithocholate + UDP-glucuronate -> UDP + Lithocholic acid-3glucuronide, CDCA-3G in the cytosol. UDP-Glucuronosyltransferase (UGT) cytosolic (lithocholic acid) (EC 2.4.1.17), encoded by UGT2A3 or UGT2B7 or UGT2A1. PMID 17058234, 23756265, 25210150, 16749861, 10529008, 21995321.
- lithocholate + PAPS -> H+ + PAP + Lithocholic acid 3-sulfate in the cytosol. Lithocholic acid sulfotransferase (EC 2.8.2.14), encoded by SULT2A1. PMID 16949895, 19131563, 25210150.
- H+ + NADH + taurine <-> H2O + hypotaurine + NAD+ in the cytosol. HMR_3911 (EC 1.8.1.3), no gene assigned. PMID 13979247, 16680556, 7295801.
- 2 hypotaurine + O2 -> 2 taurine in the cytosol. HMR_8759, no gene assigned.
- taurine + Ursodeoxycholyl Coenzyme A -> CoA + tauroursodeoxycholate in the cytosol. Formation of Tauroursodeoxycholate, encoded by BAAT. PMID 11344576, 6631218.
- ATP [cytosol] + H2O [cytosol] + tauroursodeoxycholate [cytosol] -> ADP [cytosol] + H+ [cytosol] + Pi [cytosol] + tauroursodeoxycholate [extracellular]. Transport of Bile Acid, Tauroursodeoxycholate, Active Transport, encoded by ABCB11 or ABCC3 or ABCC11. PMID 19498215.
- PAPS + tauroursodeoxycholate -> H+ + PAP + Tauroursodeoxycholic acid 3-sulfate in the cytosol. Tauroursodeoxycholic acid sulfotransferase (EC 2.8.2.14), encoded by SULT2A1. PMID 16949895, 19131563, 25210150.
- taurine + omega-muricholoyl-CoA -> CoA + H+ + tauro-omega-muricholic acid in the cytosol. HMR_10099, no gene assigned. PMID 12810727, 6884990.
- taurine + hyocholoyl-CoA -> CoA + H+ + taurohyocholic acid in the cytosol. HMR_10107, no gene assigned. PMID 12810727, 6884990.
- taurine + dehydrocholoyl-CoA -> CoA + H+ + taurodehydrocholic acid in the cytosol. HMR_10113, no gene assigned. PMID 12810727, 6884990.
- taurine + ursodeoxycholoyl-CoA -> CoA + tauroursodeoxycholate in the cytosol. HMR_10130, no gene assigned.
- cholate + H+ + NADPH + O2 -> 2 H2O + NADP+ + 3-Dehydrocholic acid; 3oxo-7alpha,12alpha-Dihydroxy-5beta-cholan-24-oic acid in the cytosol. 3-dehydrocholic acid formation (EC 1.14.13.97), encoded by CYP3A4. PMID 15708356, 17263554.
- cholate + UDP-glucuronate -> UDP + Cholic acid-24glucuronide, CA-24G in the cytosol. UDP-Glucuronosyltransferase (UGT) cytosolic (cholic acid) (EC 2.4.1.17), encoded by UGT2A1. PMID 10529008, 8244999, 21995321, 23756265.
- cholate + PAPS -> H+ + PAP + Cholic acid 3-sulfate in the cytosol. Cholic acid sulfotransferase (EC 2.8.2.14), encoded by SULT2A1. PMID 16949895, 19131563, 25210150.
- 7alpha-hydroxycholest-4-en-3-one + H+ + NADPH -> 7alpha-hydroxy-5beta-cholestan-3-one + NADP+ in the cytosol. HMR_1673 (EC 1.3.1.3, 1.3.99.6), encoded by AKR1D1. PMID 7508385.
- 7alpha-hydroxy-5beta-cholestan-3-one + H+ + NADPH -> 5beta-cholestane-3alpha,7alpha-diol + NADP+ in the cytosol. HMR_1676 (EC 1.1.1.213, 1.1.1.50), encoded by AKR1C2 or AKR1C1 or AKR1C3 or AKR1C4. PMID 1554355, 1591235, 3459552.
- 5beta-cholestane-3alpha,7alpha-diol + H+ + NADPH + O2 -> 5beta-cholestane-3alpha,7alpha,26-triol + H2O + NADP+ in the cytosol. Cholestanetriol 26-Monooxygenase (EC 1.14.13.15), encoded by CYP27A1. PMID 1708392, 2019602, 9660774.
- 3alpha,7alpha-dihydroxy-5beta-cholestan-26-al + H+ + NADH <-> 5beta-cholestane-3alpha,7alpha,26-triol + NAD+ in the cytosol. HMR_1684 (EC 1.1.1.1), encoded by ADHFE1 or ADH6 or ADH1A or ADH7 or ADH1B or ADH5 or ADH4 or ADH1C. PMID 5487878, 6338006, 6379302.
- 5beta-cholestane-3alpha,7alpha-diol + H+ + NADPH + O2 -> H2O + NADP+ + 5Beta-Cholestane-3Alpha,7Alpha,27-Triol in the cytosol. RE1826 (EC 1.1.1.1), no gene assigned. PMID 11454857.
- NAD+ + 5Beta-Cholestane-3Alpha,7Alpha,27-Triol <-> 3alpha,7alpha-dihydroxy-5beta-cholestan-26-al + H+ + NADH in the cytosol. RE1804 (EC 1.5.3.11), no gene assigned. PMID 9660774.
- 3alpha,7alpha-dihydroxy-5beta-cholestan-26-al + H2O + NAD+ <-> 3alpha,7alpha-dihydroxy-5beta-cholestanate + 2 H+ + NADH in the cytosol. HMR_1692 (EC 1.2.1.3), encoded by ALDH3A2 or ALDH2 or ALDH1B1 or ALDH9A1 or ALDH7A1. PMID 11182138, 8155713, 9538213.
- 3alpha,7alpha-dihydroxy-5beta-cholestanate + ATP + CoA -> 25(R)DHCA-CoA + AMP + PPi in the cytosol. HMR_1697 (EC 6.2.1.28, 6.2.1.7), encoded by SLC27A5 or SLC27A2. PMID 10479480, 10749848, 11980911.
- 25(R)DHCA-CoA + CoA + O2 -> chenodeoxycholoyl-CoA + H2O + propanoyl-CoA in the cytosol. Propionyl Coenzyme A C2-Trimethyltridecanoyltransferase (EC 2.3.1.154), no gene assigned. PMID 10706581.
- chenodeoxycholoyl-CoA + H2O -> chenodiol + CoA + H+ in the cytosol. HMR_1718 (EC 3.1.2.2), encoded by ACOT7 or ACOT2 or BAAT or ACOT4 or ACOT1 or ACOT6. PMID 11673457, 11454857, 10944470, 10817395.
- AMP + chenodeoxycholoyl-CoA + PPi <-> ATP + chenodiol + CoA in the cytosol. HMR_1726 (EC 6.2.1.7), encoded by SLC27A5 or SLC27A2. PMID 10749848, 10884298, 15026425, 438652, 6173037.
- chenodiol + PAPS -> H+ + PAP + sulfochenodeoxycholate in the cytosol. HMR_1729 (EC 2.8.2.14), encoded by SULT2A1.
- H2O + sulfochenodeoxycholate -> chenodiol + H+ + sulfate in the cytosol. HMR_1730 (EC 3.1.6.2), encoded by STS. PMID 1606923, 10049998.
- 3alpha,7alpha-dihydroxy-5beta-cholestan-26-al + H2O + NADP+ <-> 3alpha,7alpha-dihydroxy-5beta-cholestanate + 2 H+ + NADPH in the cytosol. RE1807 (EC 5.3.3.8), no gene assigned. PMID 9660774.
- 7alpha-hydroxy-5beta-cholestan-3-one + H+ + NADH -> 5beta-cholestane-3alpha,7alpha-diol + NAD+ in the cytosol. HMR_1678 (EC 1.1.1.50), encoded by AKR1C4. PMID 1554355, 1591235, 3459552.
- 5beta-cholestane-3alpha,7alpha-diol + H+ + NADPH + O2 -> 5beta-cholestane-3alpha,7alpha,26-triol + H2O + NADP+ in the mitochondria. HMR_1682 (EC 1.14.13.15), encoded by CYP27A1. PMID 1708392, 2019602, 9660774.

Subsystem: Bile acid biosynthesis